Phospholipid Biosynthesis in an organism or community that the file does not name
Subsystem of EcanceriGB1 (maureencarey/paradigm), a genome-scale metabolic model of an organism or community that the file does not name. It holds 6 reactions and 6 genes.
The model file names no subsystems; reactions are grouped by the subsystem or pathway that their identifiers have in BiGG, VMH, KEGG or MetaCyc, so a group may be only a fragment of its pathway.

1. 1 phosphatidylinositol 3 5 bisphosphate 5 phosphatase  yeast specific (PI35BP5P_SC)
   H2O + 0.01 1 Phosphatidyl D myo inositol 3 5 bisphosphate yeast specific => Phosphate + 0.01 Phosphatidyl 1D myo 3 inositol yeast specific  (cytosol)
   Genes: ECANGB1_1120-t39_1-p1

2. 1 phosphatidylinositol 4 5 bisphosphate 5 phosphatase  yeast specific (PI45BP5P_SC)
   H2O + 0.01 1 Phosphatidyl D myo inositol 4 5 bisphosphate yeast specific => Phosphate + 0.01 Phosphatidyl 1D myo 4 inositol yeast specific  (cytosol)
   Genes: ECANGB1_1120-t39_1-p1 or ECANGB1_1210-t39_1-p1

3. CDP Diacylglycerol synthetase  yeast specific (DASYN_SC)
   CTP + H+ + 0.01 Phosphatidate yeast specific => 0.01 CDPdiacylglycerol yeast specific + Diphosphate  (cytosol)
   Genes: ECANGB1_306-t39_1-p1

4. Phosphatidylinositol synthase  yeast specific (PINOS_SC)
   0.01 CDPdiacylglycerol yeast specific + Myo-Inositol => CMP + H+ + 0.01 Phosphatidyl 1D myo inositol yeast specific  (cytosol)
   Genes: ECANGB1_2548-t39_1-p1

5. 1 phosphatidylinositol 3 kinase  yeast specific (PIN3K_SC)
   ATP + 0.01 Phosphatidyl 1D myo inositol yeast specific => ADP + H+ + 0.01 Phosphatidyl 1D myo 3 inositol yeast specific  (cytosol)
   Genes: ECANGB1_1779-t39_1-p1

6. Phosphatidylinositol 4 kinase  yeast specific (PIN4K_SC)
   ATP + 0.01 Phosphatidyl 1D myo inositol yeast specific => ADP + H+ + 0.01 Phosphatidyl 1D myo 4 inositol yeast specific  (cytosol)
   Genes: ECANGB1_1026-t39_1-p1

Genes: ECANGB1_1120-t39_1-p1, ECANGB1_1779-t39_1-p1, ECANGB1_1210-t39_1-p1, ECANGB1_2548-t39_1-p1, ECANGB1_306-t39_1-p1, ECANGB1_1026-t39_1-p1